One subsystem of 170187.11 (emmamglass/Bacterial_Pathogens_GENRE_Database), a genome-scale metabolic model of Streptococcus pneumoniae TIGR4: 14 reactions and 18 genes.
The model file names no subsystems; reactions are grouped by the subsystem or pathway that their identifiers have in BiGG, VMH, KEGG or MetaCyc, so a group may be only a fragment of its pathway.
Gene identifiers with a prefix, such as bwh:A9C19_05950, appear to be sequence matches in KEGG and can belong to other species.

- 2 S-Adenosyl-L-methionine + CoproporphyrinogenIII <-> 2 L-Methionine + ProtoporphyrinogenIX + 2 5'-Deoxyadenosine + 2 CO2 in the cytosol. Coproporphyrinogen-Iii:S-Adenosyl-L-Methionine Oxidoreductase(Decarboxylating) (EC 1.3.98.3, 1.3.99.22), encoded by bwh:A9C19_05950.
- Hydroxymethylbilane <-> UroporphyrinogenIII + H2O in the cytosol. Hydroxymethylbilane hydro-lyase(cyclizing) (EC 4.2.1.75), encoded by tvu:AB849_013105.
- 2 S-Adenosyl-L-methionine + UroporphyrinogenIII <-> 2 S-Adenosyl-homocysteine + Precorrin 2 + H+ in the cytosol. Uroporphyrinogen Methyltransferase (EC 2.1.1.107), encoded by tvu:AB849_013105.
- Cobalt-precorrin 5B + S-Adenosyl-L-methionine <-> Cobalt-precorrin 6 + S-Adenosyl-homocysteine + H+ in the cytosol. S-Adenosyl-L-Methionine:Cobalt-Precorrin-5B (C1)-Methyltransferase (EC 2.1.1.195), encoded by fpr:FP2_02770 or fpa:FPR_29210 or pth:PTH_0951 or fpra:CG447_11805.
- S-Adenosyl-L-methionine + Cobalt-precorrin 6B <-> Cobalt-precorrin 7 + S-Adenosyl-homocysteine + H+ in the cytosol. rxn07588 (EC 2.1.1.-, 2.1.1.132), encoded by metb:AW729_06750 or mif:Metin_0155.
- Adenosyl cobyrinate diamide + 4 H2O + 4 ATP + 4 L-Glutamine <-> Adenosylcobyric acid + 4 ADP + 4 Phosphate + 4 L-Glutamate + 4 H+ in the cytosol. adenosylcobyric acid synthase (glutamine-hydrolysing) (EC 6.3.5.10), encoded by cbb:CLD_3646.
- tRNA-Glu + ATP + L-Glutamate <-> L-Glutamyl-tRNA-Glu + PPi + AMP + H+ in the cytosol. Glutamate--Trna Ligase (EC 6.1.1.17, 6.1.1.24), encoded by spn:SP_2069.
- Dimethylbenzimidazole + Nicotinate ribonucleotide <-> H+ + Niacin + alpha-Ribazole 5'-phosphate in the cytosol. CobT (EC 2.4.2.21), encoded by bpsa:BBU_1201 or bpl:BURPS1106A_1037.
- alpha-Ribazole 5'-phosphate + H2O -> alpha-Ribazole + Phosphate in the cytosol. alpha-ribazole 5-phosphate phosphatase (EC 3.1.3.73), encoded by bpro:PMF13cell1_03450 or thep:DYI95_010310.
- Co2+ + Sirohydrochlorin <-> Cobalt-precorrin 2 + 2 H+ in the cytosol. Anaerobic Cobalt Chelatase (EC 4.99.1.3), encoded by lgo:JCM16774_2166 or kal:KALB_1452.
- Mg-Protoporphyrin IX 13-monomethyl ester + H2O + A <-> 13(1)-Hydroxy-Mg-protoporphyrin IX 13-monomethyl ester + AH2 in the cytosol. rxn11665, encoded by cyj:Cyan7822_3999.
- 13(1)-Hydroxy-Mg-protoporphyrin IX 13-monomethyl ester + A <-> 13(1)-Oxo-Mg-protoporphyrin IX 13-monomethyl ester + AH2 in the cytosol. rxn11666, encoded by cyj:Cyan7822_3999.
- 13(1)-Oxo-Mg-protoporphyrin IX 13-monomethyl ester + A <-> Divinylprotochlorophyllide + AH2 in the cytosol. rxn11667, encoded by cyj:Cyan7822_3999.
- Protoporphyrin + Fe2+ <-> Heme + 2 H+ in the cytosol. FCLT (EC 4.99.1.1), encoded by spn:SP_1009.

Subsystem: Porphyrin and chlorophyll metabolism